1408268.58 (emmamglass/PATHGENN): Pentose phosphate pathway
Organism: Corynebacterium ulcerans FRC58
17 reactions and 19 genes.
The model file names no subsystems; reactions are grouped by the subsystem or pathway that their identifiers have in BiGG, VMH, KEGG or MetaCyc, so a group may be only a fragment of its pathway.
Gene identifiers with a prefix, such as salx:SALLE_v1c03860, appear to be sequence matches in KEGG and can belong to other species.

1. Phosphoglucomutase, EC 5.4.2.2, 5.4.2.7
   Ribose 1-phosphate <-> alpha-D-Ribose 5-phosphate  (cytosol)
   Genes: salx:SALLE_v1c03860 or cuz:Cul05146_1864

2. Transketolase, EC 2.2.1.1
   D-Xylulose5-phosphate + alpha-D-Ribose 5-phosphate <-> Glyceraldehyde3-phosphate + Sedoheptulose7-phosphate  (cytosol)
   Genes: cuq:Cul210931_1163

3. D-Fructose 6-phosphate:D-glyceraldehyde-3-phosphate glycolaldehyde transferase, EC 2.2.1.1
   D-Xylulose5-phosphate + D-Erythrose4-phosphate <-> 6-O-phosphonato-beta-D-fructofuranose + Glyceraldehyde3-phosphate  (cytosol)
   Genes: cuq:Cul210931_1163

4. 2-Deoxy-D-Ribose-5-Phosphate Acetaldehyde-Lyase (D-Glyceraldehyde-3-Phosphate-Forming), EC 4.1.2.4
   deoxyribose-5-phosphate <-> Acetaldehyde + Glyceraldehyde3-phosphate  (cytosol)
   Genes: cul:CULC22_00211 or cul:CULC22_00295

5. Transaldolase, EC 2.2.1.2
   Glyceraldehyde3-phosphate + Sedoheptulose7-phosphate <-> D-fructose-6-phosphate + D-Erythrose4-phosphate  (cytosol)
   Genes: cuc:CULC809_01201

6. Ribokinase, EC 2.7.1.15
   D-Ribose + ATP <-> ribose-5-phosphate + ADP + H+  (cytosol)
   Genes: mbj:KQ51_01759 or pvg:CRN77_12695 or cue:CULC0102_0641 or pvl:AOB99_08105

7. 5-phosphoribose pyrophosphorylase, EC 2.7.6.1
   ATP + ribose-5-phosphate <-> PRPP + AMP + H+  (cytosol)
   Genes: cul:CULC22_00762

8. 5-phosphoribose isomerase, EC 5.3.1.6
   ribose-5-phosphate <-> D-Ribulose5-phosphate  (cytosol)
   Genes: cue:CULC0102_1821

9. Erythrose-4-Phosphate Epimerase, EC 5.1.3.1
   D-Ribulose5-phosphate <-> D-Xylulose5-phosphate  (cytosol)
   Genes: cul:CULC22_01232

10. Phosphogluconate Dehydrogenase (Decarboxylating), EC 1.1.1.351, 1.1.1.44
   NADP + 6-Phospho-D-gluconate <-> NADPH + CO2 + D-Ribulose5-phosphate  (cytosol)
   Genes: cuc:CULC809_01059

11. Deoxyribokinase, EC 2.7.1.15
   deoxyribose-5-phosphate + ADP + H+ <-> Thyminose + ATP  (cytosol)
   Genes: mbj:KQ51_01759 or pvg:CRN77_12695 or cue:CULC0102_0641 or pvl:AOB99_08105

12. ATP:(R)-glycerate 2-phosphotransferase, EC 2.7.1.-, 2.7.1.165, 2.7.1.31
   Glycerate + ATP <-> ADP + H+ + 2-Phospho-D-glycerate  (cytosol)
   Genes: cul:CULC22_01460

13. 6-phosphoglucose dehydrogenase, EC 1.1.1.49
   NADP + beta-D-Glucose 6-phosphate <-> NADPH + H+ + 6-phospho-D-glucono-1-5-lactone  (cytosol)
   Genes: cue:CULC0102_1330

14. 6-Phosphogluconolactonase, EC 3.1.1.31
   6-phospho-D-glucono-1-5-lactone + H2O <-> H+ + 6-Phospho-D-gluconate  (cytosol)
   Genes: cuc:CULC809_01204

15. 6-phospho-D-gluconate:NADP+ 2-oxidoreductase, EC 1.1.1.43
   NADP + 6-Phospho-D-gluconate <-> NADPH + 6-Phospho-2-dehydro-D-gluconate + H+  (cytosol)
   Genes: svc:STVA_44280

16. 6-Phospho-2-dehydro-D-gluconate:NAD+ 2-oxidoreductase, EC 1.1.1.43
   NAD + 6-Phospho-D-gluconate <-> 6-Phospho-2-dehydro-D-gluconate + NADH + H+  (cytosol)
   Genes: svc:STVA_44280

17. Gluconokinase, EC 2.7.1.12
   GLCN + ATP <-> ADP + H+ + 6-Phospho-D-gluconate  (cytosol)
   Genes: cuq:Cul210931_0195

Genes: salx:SALLE_v1c03860, cuz:Cul05146_1864, mbj:KQ51_01759, pvg:CRN77_12695, cue:CULC0102_0641, pvl:AOB99_08105, svc:STVA_44280, cul:CULC22_01232, cuq:Cul210931_1163, cul:CULC22_00211, cul:CULC22_00295, cul:CULC22_00762, cuc:CULC809_01204, cul:CULC22_01460, cue:CULC0102_1821, cue:CULC0102_1330, cuq:Cul210931_0195, cuc:CULC809_01201, cuc:CULC809_01059